Organism: Homo sapiens
Category: Metabolic

## Reactions and transport
1. NADH + Dihydroxyacetone phosphate + Hydrogen Ion => NAD + Glycerol 3-phosphate; catalysed by Glycerol-3-phosphate dehydrogenase [NAD(+)], cytoplasmic (GPD1)
2. Arachidonyl-CoA + Glycerol 3-phosphate => Coenzyme A + LPA(20:4(5Z,8Z,11Z,14Z)/0:0); catalysed by Glycerol-3-phosphate acyltransferase 1, mitochondrial (GPAM)
3. Gondoyl-CoA + LPA(20:4(5Z,8Z,11Z,14Z)/0:0) => Coenzyme A + PA(20:4(5Z,8Z,11Z,14Z)/20:1(11Z)); catalysed by 1-acyl-sn-glycerol-3-phosphate acyltransferase alpha (AGPAT1)
4. Water + PA(20:4(5Z,8Z,11Z,14Z)/20:1(11Z)) => DG(20:4(5Z,8Z,11Z,14Z)/20:1(11Z)/0:0) + Phosphate; catalysed by Phosphatidate phosphatase LPIN1 (LPIN1)
5. DG(20:4(5Z,8Z,11Z,14Z)/20:1(11Z)/0:0) + Stearidonoyl-CoA => TG(20:4(5Z,8Z,11Z,14Z)/20:1(11Z)/18:4(6Z,9Z,12Z,15Z)) + Coenzyme A; catalysed by Diacylglycerol O-acyltransferase 1 (DGAT1)

## Linked pathways
Glycolysis via Dihydroxyacetone phosphate

## Proteins
Glycerol-3-phosphate acyltransferase 1, mitochondrial (GPAM, Q9HCL2); Glycerol-3-phosphate dehydrogenase [NAD(+)], cytoplasmic (GPD1, P21695); 1-acyl-sn-glycerol-3-phosphate acyltransferase alpha (AGPAT1, Q99943); Diacylglycerol O-acyltransferase 1 (DGAT1, O75907); Phosphatidate phosphatase LPIN1 (LPIN1, Q14693)

## Metabolites
Arachidonyl-CoA; Coenzyme A; DG(20:4(5Z,8Z,11Z,14Z)/20:1(11Z)/0:0); Dihydroxyacetone phosphate; Glycerol 3-phosphate; Gondoyl-CoA; Hydrogen Ion; LPA(20:4(5Z,8Z,11Z,14Z)/0:0); NAD; NADH; PA(20:4(5Z,8Z,11Z,14Z)/20:1(11Z)); Phosphate; Stearidonoyl-CoA; TG(20:4(5Z,8Z,11Z,14Z)/20:1(11Z)/18:4(6Z,9Z,12Z,15Z)); Water

## Summary
A triglyceride (TG, triacylglycerol, TAG, or triacylglyceride) is an ester derived from glycerol and three fatty acids. Triglycerides are the main constituents of body fat in humans and other animals, as well as vegetable fat. They are also present in the blood to enable the bidirectional transference of adipose fat and blood glucose from the liver, and are a major component of human skin oils. (Wikipedia) De novo biosynthesis of triglycerides is also known as the phosphatidic acid pathway, and it is mainly associated with the liver and adipose tissue. All membrane-localized enzymes are coloured dark green in the image. First, dihydroxyacetone phosphate (or glycerone phosphate) from glycolysis is used by the cytosolic enzyme glycerol-3-phosphate dehydrogenase [NAD(+)] to synthesize sn-glycerol 3-phosphate. Second, the mitochondrial outer membrane enzyme glycerol-3-phosphate acyltransferase esterifies an acyl-group to the sn-1 position of sn-glycerol 3-phosphate to form 1-acyl-sn-glycerol 3-phosphate (lysophosphatidic acid or LPA). The next three steps are localized to the endoplasmic reticulum membrane. The enzyme 1-acyl-sn-glycerol-3-phosphate acyltransferase converts LPA into phosphatidic acid (1,2-diacyl-sn-glycerol 3-phosphate) by esterifying an acyl-group to the sn-2 position of the glycerol backbone. Next, magnesium-dependent phosphatidate phosphatase catalyzes the conversion of phosphatidic acid into diacylglycerol. Last, the enzyme diacylglycerol O-acyltransferase synthesizes triacylglycerol from diacylglycerol and a fatty acyl-CoA.

## References
PMID 18238778, PMID 21873652, PMID 16214399, PMID 8944226, PMID 24549054, PMID 7772607, PMID 14702039, PMID 17974005

Pathway: De Novo Triacylglycerol Biosynthesis TG(20:4(5Z,8Z,11Z,14Z)/20:1(11Z)/18:4(6Z,9Z,12Z,15Z)) (SMP0024827, PW025702)